One subsystem of Shigella flexneri 2002017_GCF_000022245.1.seed (wupeng1998/PEAR), a genome-scale metabolic model of Shigella flexneri 2002017: 84 reactions and 64 genes.
The model file names no subsystems; reactions are grouped by the subsystem or pathway that their identifiers have in BiGG, VMH, KEGG or MetaCyc, so a group may be only a fragment of its pathway.

- H2O + XTP -> PPi + 2 H+ + XMP in the cytosol. XTP pyrophosphohydrolase (EC 3.6.1.-, 3.6.1.19, 3.6.1.66), encoded by WP_001174735.1.
- H2O + ATP + L-Glutamine + XMP -> PPi + AMP + L-Glutamate + 3 H+ + GMP in the cytosol. Xanthosine-5'-phosphate:L-glutamine amido-ligase (AMP-forming) (EC 6.3.5.2), encoded by WP_000138258.1 or WP_000138258.1.
- NADPH + 2 H+ + GMP -> NADP + NH3 + IMP in the cytosol. inosine-5'-phosphate:NADP+ oxidoreductase (aminating) (EC 1.6.6.8, 1.7.1.7), encoded by WP_001217323.1.
- GTP + L-Aspartate + IMP -> Phosphate + GDP + 2 H+ + Adenylosuccinate in the cytosol. IMP:L-aspartate ligase (GDP-forming) (EC 6.3.4.4), encoded by WP_000527949.1.
- Adenylosuccinate <-> AMP + Fumarate in the cytosol. N6-(1,2-dicarboxyethyl)AMP AMP-lyase (fumarate-forming) (EC 4.3.2.2), encoded by WP_000423725.1 or WP_000423725.1.
- SAICAR <-> H+ + Fumarate + AICAR in the cytosol. 1-(5'-Phosphoribosyl)-5-amino-4-(N-succinocarboxamide)-imidazole AMP-lyase (EC 4.3.2.2), encoded by WP_000423725.1.
- PPi + H+ + AICAR <-> PRPP + 5-Amino-4-imidazolecarboxyamide in the cytosol. 1-(5'-Phosphoribosyl)-5-amino-4-imidazolecarboxamide:pyrophosphate phosphoribosyltransferase (EC 2.4.2.7), encoded by WP_005052987.1.
- PRPP + HYXN -> PPi + H+ + IMP in the cytosol. IMP:diphosphate phospho-D-ribosyltransferase (EC 2.4.2.8), encoded by WP_000683335.1.
- H2O + IMP -> Phosphate + Inosine in the cytosol. Inosine 5'-monophosphate phosphohydrolase (EC 3.1.3.5, 3.1.3.99), encoded by WP_000771736.1 or WP_005059304.1 or WP_000612525.1 or WP_001121355.1 or WP_011069490.1 or WP_000535982.1 or WP_011069490.1.
- Phosphate + Inosine <-> HYXN + Ribose 1-phosphate in the cytosol. inosine:phosphate alpha-D-ribosyltransferase (EC 2.4.2.1, 2.4.2.15), encoded by WP_000224879.1.
- H2O + NAD + HYXN <-> NADH + H+ + XAN in the cytosol. hypoxanthine:NAD+ oxidoreductase (EC 1.17.1.4), encoded by WP_000459175.1 or WP_001016618.1.
- H2O + NAD + XAN -> NADH + H+ + Urate in the cytosol. xanthine:NAD+ oxidoreductase (EC 1.1.1.204, 1.17.1.4), encoded by WP_001016618.1 and WP_000459175.1.
- H2O + Xanthosine <-> D-Ribose + XAN in the cytosol. Xanthosine ribohydrolase (EC 3.2.2.1, 3.2.2.8), encoded by WP_001239124.1.
- H2O + Adenosine <-> D-Ribose + Adenine in the cytosol. Adenosine ribohydrolase (EC 3.2.2.1, 3.2.2.7, 3.2.2.8), encoded by WP_001239124.1 or WP_000415462.1.
- H2O + Inosine <-> D-Ribose + HYXN in the cytosol. Inosine ribohydrolase (EC 3.2.2.1, 3.2.2.2, 3.2.2.8), encoded by WP_001239124.1 or WP_000415462.1.
- H2O + Guanosine <-> D-Ribose + Guanine in the cytosol. Guanosine ribohydrolase (EC 3.2.2.1, 3.2.2.8), encoded by WP_001239124.1.
- Phosphate + Guanosine <-> Guanine + Ribose 1-phosphate in the cytosol. guanosine:phosphate alpha-D-ribosyltransferase (EC 2.4.2.1, 2.4.2.15), encoded by WP_000224879.1.
- PRPP + Guanine -> PPi + H+ + GMP in the cytosol. GMP:diphosphate 5-phospho-alpha-D-ribosyltransferase (EC 2.4.2.22, 2.4.2.7, 2.4.2.8), encoded by WP_000683335.1 or WP_001291990.1.
- H2O + GMP -> Phosphate + Guanosine in the cytosol. Guanosine 5'-monophosphate phosphohydrolase (EC 3.1.3.5), encoded by WP_000771736.1 or WP_005059304.1 or WP_000612525.1 or WP_011069490.1 or WP_001121355.1 or WP_011069490.1 or WP_000535982.1.
- ATP + Guanosine -> ADP + H+ + GMP in the cytosol. ATP:guanosine 5'-phosphotransferase (EC 2.7.1.73), encoded by WP_000671585.1.
- ATP + H+ + GMP <-> ADP + GDP in the cytosol. ATP:GMP phosphotransferase (EC 2.7.4.8), encoded by WP_001295237.1.
- Phosphate + Deoxyguanosine <-> Guanine + deoxyribose-1-phosphate in the cytosol. Deoxyguanosine:orthophosphate ribosyltransferase (EC 2.4.2.1, 2.4.2.4), encoded by WP_000224879.1.
- Phosphate + Deoxyadenosine <-> Adenine + deoxyribose-1-phosphate in the cytosol. Deoxyadenosine:orthophosphate ribosyltransferase (EC 2.4.2.1), encoded by WP_000224879.1.
- H2O + H+ + Adenine -> NH3 + HYXN in the cytosol. Adenine aminohydrolase (EC 3.5.4.2), encoded by WP_001065670.1.
- Phosphate + Deoxyinosine <-> HYXN + deoxyribose-1-phosphate in the cytosol. Deoxyinosine:orthophosphate ribosyltransferase (EC 2.4.2.1, 2.4.2.4), encoded by WP_000224879.1.
- H2O + AMP <-> ribose-5-phosphate + Adenine in the cytosol. AMP phosphoribohydrolase (EC 3.2.2.4), encoded by WP_001060217.1.
- PRPP + Adenine -> PPi + AMP + H+ in the cytosol. AMP:diphosphate phospho-D-ribosyltransferase (EC 2.4.2.7, 2.4.2.8), encoded by WP_005052987.1.
- Phosphate + Adenosine <-> Adenine + Ribose 1-phosphate in the cytosol. Adenosine:phosphate alpha-D-ribosyltransferase (EC 2.4.2.1), encoded by WP_000224879.1.
- Phosphate + Xanthosine <-> XAN + Ribose 1-phosphate in the cytosol. Xanthosine:orthophosphate ribosyltransferase (EC 2.4.2.-, 2.4.2.1), encoded by WP_000224879.1.
- PRPP + XAN -> PPi + H+ + XMP in the cytosol. XMP:pyrophosphate phosphoribosyltransferase (EC 2.4.2.22, 2.4.2.8), encoded by WP_001291990.1.
- H2O + XMP -> Phosphate + Xanthosine in the cytosol. Xanthosine 5'-phosphate phosphohydrolase (EC 3.1.3.5), encoded by WP_000771736.1 or WP_005059304.1 or WP_000612525.1 or WP_011069490.1 or WP_001121355.1 or WP_011069490.1 or WP_000535982.1.
- H2O + NAD + IMP <-> NADH + H+ + XMP in the cytosol. IMP:NAD+ oxidoreductase (EC 1.1.1.205), encoded by WP_001299507.1.
- ATP + Inosine -> ADP + H+ + IMP in the cytosol. ATP:inosine 5'-phosphotransferase (EC 2.7.1.73), encoded by WP_000671585.1.
- H2O + IMP <-> FAICAR in the cytosol. IMP 1,2-hydrolase (decyclizing) (EC 2.1.2.3, 3.5.4.10), encoded by WP_001187566.1.
- 10-Formyltetrahydrofolate + AICAR <-> Tetrahydrofolate + FAICAR in the cytosol. 10-Formyltetrahydrofolate:5'-phosphoribosyl-5-amino-4-imidazolecarboxamide formyltransferase (EC 2.1.2.3), encoded by WP_001187566.1.
- 10-Formyltetrahydrofolate + GAR <-> H+ + Tetrahydrofolate + N-Formyl-GAR in the cytosol. 10-Formyltetrahydrofolate:5'-phosphoribosylglycinamide formyltransferase (EC 2.1.2.2), encoded by WP_001028614.1.
- H2O + ATP + L-Glutamine + N-Formyl-GAR -> ADP + Phosphate + L-Glutamate + H+ + 5'-Phosphoribosylformylglycinamidine in the cytosol. 5'-Phosphoribosylformylglycinamide:L-glutamine amido-ligase (ADP-forming) (EC 6.3.5.3), encoded by WP_000970142.1 and WP_000970142.1.
- ATP + 5'-Phosphoribosylformylglycinamidine -> ADP + Phosphate + H+ + AIR in the cytosol. 2-(Formamido)-N1-(5-phosphoribosyl)acetamidine cyclo-ligase (ADP-forming) (EC 6.3.3.1), encoded by WP_001295474.1.
- ATP + H2CO3 + AIR -> ADP + Phosphate + H+ + 5-phosphoribosyl-5-carboxyaminoimidazole in the cytosol. 5-amino-1-(5-phospho-D-ribosyl)imidazole:carbon-dioxide ligase (ADP-forming) (EC 6.3.4.18), encoded by WP_000815547.1.
- 5-phosphoribosyl-5-carboxyaminoimidazole <-> 5'-Phosphoribosyl-4-carboxy-5-aminoimidazole in the cytosol. 5-carboxyamino-1-(5-phospho-D-ribosyl)imidazole carboxymutase (EC 5.4.99.18), encoded by WP_005052935.1.
- ATP + L-Aspartate + 5'-Phosphoribosyl-4-carboxy-5-aminoimidazole -> ADP + Phosphate + H+ + SAICAR in the cytosol. 1-(5-Phosphoribosyl)-5-amino-4-carboxyimidazole:L-aspartate ligase (ADP-forming) (EC 6.3.2.6), encoded by WP_001295467.1.
- H2O + L-Glutamine + PRPP -> PPi + L-Glutamate + H+ + 5-Phosphoribosylamine in the cytosol. 5-phosphoribosylamine:diphosphate phospho-alpha-D-ribosyltransferase (glutamate-amidating) (EC 2.4.2.14), encoded by WP_000334220.1.
- ATP + Glycine + 5-Phosphoribosylamine -> ADP + Phosphate + H+ + GAR in the cytosol. 5-Phospho-D-ribosylamine:glycine ligase (ADP-forming) (EC 6.3.4.13), encoded by WP_000866791.1.
- H2O + ITP -> PPi + 2 H+ + IMP in the cytosol. Inosine 5'-triphosphate pyrophosphohydrolase (EC 3.6.1.-, 3.6.1.19, 3.6.1.8), encoded by WP_001174735.1.
- ATP + AMP + H+ <-> 2 ADP in the cytosol. ATP:AMP phosphotransferase (EC 2.7.4.3), encoded by WP_001220235.1.
- GTP + trdrd -> H2O + dGTP + trdox in the cytosol. 2'-Deoxyguanosine 5'-triphosphate:oxydized-thioredoxin 2'-oxidoreductase (EC 1.17.4.2), encoded by WP_000187770.1.
- Pyruvate + dGTP <-> Phosphoenolpyruvate + H+ + dGDP in the cytosol. dGTP:pyruvate 2-O-phosphotransferase (EC 2.7.1.40), encoded by WP_000044417.1 or WP_005050332.1.
- Pyruvate + dATP <-> Phosphoenolpyruvate + H+ + dADP in the cytosol. dATP:pyruvate 2-O-phosphotransferase (EC 2.7.1.40), encoded by WP_000044417.1 or WP_005050332.1.
- ATP + H+ + dAMP <-> ADP + dADP in the cytosol. ATP:dAMP phosphotransferase (EC 2.7.4.11, 2.7.4.3), encoded by WP_001220235.1.
- ATP + H+ + dGMP <-> ADP + dGDP in the cytosol. ATP:(d)GMP phosphotransferase (EC 2.7.4.12, 2.7.4.8), encoded by WP_001295237.1.
- H2O + dGTP <-> Deoxyguanosine + Triphosphate in the cytosol. dGTP triphosphohydrolase (EC 3.1.5.1), encoded by WP_000057067.1.
- H2O + dGTP -> PPi + 2 H+ + dGMP in the cytosol. 2'-Deoxyguanosine 5'-triphosphate diphosphohydrolase (EC 3.6.1.-, 3.6.1.19), encoded by WP_001071652.1.
- H2O + dGMP -> Phosphate + Deoxyguanosine in the cytosol. 2'-Deoxyguanosine 5'-monophosphate phosphohydrolase (EC 3.1.3.5), encoded by WP_000771736.1 or WP_005059304.1 or WP_000612525.1 or WP_001121355.1 or WP_011069490.1 or WP_000535982.1 or WP_011069490.1.
- H2O + AMP -> Phosphate + Adenosine in the cytosol. Adenosine 5'-monophosphate phosphohydrolase (EC 3.1.3.5), encoded by WP_000771736.1 or WP_005059304.1 or WP_000612525.1 or WP_011069490.1 or WP_001295168.1.
- H2O + H+ + Adenosine -> NH3 + Inosine in the cytosol. Adenosine aminohydrolase (EC 3.5.4.4), encoded by WP_000567518.1.
- H2O + AppppA -> 2 ADP in the cytosol. P1,P4-bis(5'-adenosyl)-tetraphosphate nucleotidebisphosphohydrolase (EC 3.6.1.41), encoded by WP_000257186.1.
- H2O + GDP -> Phosphate + 2 H+ + GMP in the cytosol. GDP phosphohydrolase (EC 3.6.1.42, 3.6.1.5, 3.6.1.6), encoded by WP_000483856.1.
- H2O + ADPribose -> AMP + 2 H+ + ribose-5-phosphate in the cytosol. ADPribose ribophosphohydrolase (EC 3.6.1.-, 3.6.1.13, 3.6.1.21), encoded by WP_000917117.1.
- ADP + trdrd -> H2O + dADP + trdox in the cytosol. 2'-Deoxyadenosine 5'-diphosphate:oxidized-thioredoxin 2'-oxidoreductase (EC 1.17.4.1), encoded by WP_000332036.1 or (WP_000777973.1 and WP_000080947.1 and WP_000246518.1) or WP_001075180.1.
- ATP + Sulfate -> PPi + APS in the cytosol. ATP:sulfate adenylyltransferase (EC 2.7.7.4), encoded by WP_001098971.1 or WP_041031516.1.
- ATP + APS -> ADP + 3-phosphoadenylylsulfate + H+ in the cytosol. ATP:adenylylsulfate 3'-phosphotransferase (EC 2.7.1.25), encoded by WP_001173678.1.
- Pyruvate + GTP -> GDP + Phosphoenolpyruvate + H+ in the cytosol. GTP:pyruvate 2-O-phosphotransferase (EC 2.7.1.40), encoded by WP_000044417.1 or WP_005050332.1.
- ATP + GTP -> AMP + 2 H+ + Guanosine 5'-triphosphate,3'-diphosphate in the cytosol. ATP:GTP 3'-diphosphotransferase (EC 2.7.6.5), encoded by WP_000226815.1 or WP_000280488.1.
- H2O + Guanosine 5'-triphosphate,3'-diphosphate -> Phosphate + H+ + Guanosine 3',5'-bis(diphosphate) in the cytosol. Guanosine 3'-diphosphate 5'-triphosphate 5'-phosphohydrolase (EC 3.6.1.11, 3.6.1.40), encoded by WP_000535982.1.
- H2O + Guanosine 3',5'-bis(diphosphate) -> PPi + GDP in the cytosol. guanosine-3',5'-bis(diphosphate) 3'-diphosphohydrolase (EC 3.1.7.2), encoded by WP_000280488.1.
- ATP -> PPi + H+ + cAMP in the cytosol. ATP diphosphate-lyase (cyclizing; 3',5'-cyclic-AMP-forming) (EC 4.6.1.1), encoded by WP_000281726.1.
- H2O + cAMP <-> AMP + H+ in the cytosol. Adenosine 3',5'-phosphate 5'-nucleotidohydrolase (EC 3.1.4.17, 3.1.4.53), encoded by WP_000444728.1.
- H2O + 2',3'-Cyclic AMP -> H+ + 3'-AMP in the cytosol. 2',3'-Cyclic AMP 3'-nucleotidohydrolase (EC 3.1.4.16), encoded by WP_000589451.1.
- H2O + 2',3'-Cyclic GMP -> H+ + Gp in the cytosol. 2',3'-Cyclic GMP 3'-nucleotidohydrolase (EC 3.1.4.16), encoded by WP_000589451.1.
- H2O + GTP -> Phosphate + GDP + H+ in the cytosol. GTP phosphohydrolase (vesicle-releasing) (EC 3.6.1.15, 3.6.1.5, 3.6.5.1), encoded by WP_000041970.1.
- H2O + dAMP -> Phosphate + Deoxyadenosine in the cytosol. 2'-Deoxyadenosine 5'-monophosphate phosphohydrolase (EC 3.1.3.5), encoded by WP_000771736.1 or WP_005059304.1 or WP_000612525.1 or WP_011069490.1 or WP_001121355.1 or WP_011069490.1 or WP_000535982.1.
- H2O + H+ + Deoxyadenosine -> NH3 + Deoxyinosine in the cytosol. Deoxyadenosine aminohydrolase (EC 3.5.4.4), encoded by WP_000567518.1.
- H2O + GTP -> PPi + 2 H+ + GMP in the cytosol. GTP diphosphohydrolase (diphosphate-forming) (EC 3.6.1.19, 3.6.1.8), encoded by WP_001071652.1.
- GDP + trdrd -> H2O + dGDP + trdox in the cytosol. 2'-Deoxyguanosine 5'-diphosphate:oxidized-thioredoxin 2'-oxidoreductase (EC 1.17.4.1), encoded by WP_000332036.1 or (WP_000777973.1 and WP_000080947.1 and WP_000246518.1) or WP_001280776.1 or WP_001075180.1.
- ATP + CO2 + NH3 <-> ADP + 2 H+ + Carbamoylphosphate in the cytosol. ATP:carbamate phosphotransferase (EC 2.7.2.2), encoded by WP_000855389.1.
- H2O + ATP -> PPi + AMP + 2 H+ in the cytosol. ATP diphosphohydrolase (diphosphate-forming) (EC 3.6.1.8), encoded by WP_001071652.1 or WP_005051051.1.
- H2O + 5-Hydroxyisourate -> H+ + 5-Hydroxy-2-oxo-4-ureido-2,5-dihydro-1H-imidazole-5-carboxylate in the cytosol. 5-Hydroxyisourate amidohydrolase (EC 3.5.2.17), encoded by WP_000920127.1.
- 5-Hydroxy-2-oxo-4-ureido-2,5-dihydro-1H-imidazole-5-carboxylate -> CO2 + (R)-Allantoin in the cytosol. rxn04457, no gene assigned.
- H2O + dITP -> PPi + 2 H+ + dIMP in the cytosol. 2'-Deoxyinosine-5'-triphosphate pyrophosphohydrolase (EC 3.6.1.-, 3.6.1.19), encoded by WP_001174735.1.
- H2O + 2 H+ + Allantoate -> CO2 + NH3 + Ureidoglycine in the cytosol. allantoate amidinohydrolase (decarboxylating) (EC 3.5.3.9), encoded by WP_024259180.1.
- H2O + Ureidoglycine <-> NH3 + Ureidoglycolate in the cytosol. Ureidoglycine aminohydrolase (EC 3.5.3.-, 3.5.3.26), encoded by WP_024259180.1.
- Ureidoglycolate <-> Glyoxalate + Urea in the cytosol. (S)-ureidoglycolate urea-lyase (glyoxylate-forming) (EC 4.3.2.3), encoded by WP_000776379.1.
- ATP + trdrd -> H2O + dATP + trdox in the cytosol. 2'-Deoxyadenosine 5'-triphosphate:oxydized-thioredoxin 2'-oxidoreductase (EC 1.17.4.2), encoded by WP_000187770.1.
- ATP + GDP -> ADP + GTP in the cytosol. ATP:GDP phosphotransferase (EC 2.7.4.6), no gene assigned.

Genes: WP_000683335.1, WP_000224879.1, WP_000423725.1, WP_005052987.1, WP_000459175.1, WP_001016618.1, WP_001174735.1, WP_000444728.1, WP_001173678.1, WP_000280488.1, WP_001217323.1, WP_001220235.1, WP_001065670.1, WP_000771736.1, WP_005059304.1, WP_000612525.1, WP_011069490.1, WP_001121355.1, WP_000535982.1, WP_001060217.1, WP_000044417.1, WP_005050332.1, WP_000138258.1, WP_000187770.1, WP_001239124.1, WP_000415462.1, WP_000334220.1, WP_001295168.1, WP_000527949.1, WP_000057067.1, WP_000257186.1, WP_001295237.1, WP_001291990.1, WP_001295467.1, WP_000483856.1, WP_001187566.1, WP_005052935.1, WP_000917117.1, WP_024259180.1, WP_000866791.1, WP_000332036.1, WP_000777973.1, WP_000080947.1, WP_000246518.1, WP_001075180.1, WP_001098971.1, WP_041031516.1, WP_000671585.1, WP_000226815.1, WP_000281726.1, WP_001295474.1, WP_000589451.1, WP_000776379.1, WP_001299507.1, WP_000041970.1, WP_001071652.1, WP_000970142.1, WP_001280776.1, WP_000855389.1, WP_005051051.1, WP_000920127.1, WP_000815547.1, WP_001028614.1, WP_000567518.1

Subsystem: Purine metabolism